Pathway: Biosynthesis of cofactors - Neisseria meningitidis 053442 (serogroup C)
KEGG pathway nmn01240
Organism: Neisseria meningitidis 053442 (serogroup C) (Prokaryotes > Bacteria > Betaproteobacteria > Neisseria)
The steps and any description are KEGG's general ones. This genome's genes are matched to them by orthology.
Class: Pathway map

Heme biosynthesis, plants and bacteria, glutamate => heme (module M00121, complete in this genome)
Step 1: L-Glutamate => L-Glutamyl-tRNA(Glu). tRNA(Glu) + L-Glutamate + ATP <=> L-Glutamyl-tRNA(Glu) + Diphosphate + AMP (R05578, EC 6.1.1.17). Catalysed by glutamyl-tRNA synthetase: gltX (NMCC_0003).
Step 2: L-Glutamyl-tRNA(Glu) => (S)-4-Amino-5-oxopentanoate. L-Glutamyl-tRNA(Glu) + NADPH + H+ <=> (S)-4-Amino-5-oxopentanoate + tRNA(Glu) + NADP+ (R04109, EC 1.2.1.70). Catalysed by glutamyl-tRNA reductase: hemA (NMCC_0522).
Step 3: (S)-4-Amino-5-oxopentanoate => 5-Aminolevulinate. 5-Aminolevulinate <=> (S)-4-Amino-5-oxopentanoate (R02272, EC 5.4.3.8). Catalysed by glutamate-1-semialdehyde 2,1-aminomutase: hemL (NMCC_0357).
Step 4: 5-Aminolevulinate => Porphobilinogen. 2 5-Aminolevulinate <=> Porphobilinogen + 2 H2O (R00036, EC 4.2.1.24). Catalysed by porphobilinogen synthase: hemB (NMCC_0765).
Step 5: Porphobilinogen => Hydroxymethylbilane. 4 Porphobilinogen + H2O <=> Hydroxymethylbilane + 4 Ammonia (R00084, EC 2.5.1.61). Catalysed by hydroxymethylbilane synthase: hemC (NMCC_0478).
Step 6: Hydroxymethylbilane => Uroporphyrinogen III. Hydroxymethylbilane <=> Uroporphyrinogen III + H2O (R03165, EC 4.2.1.75). Catalysed by uroporphyrinogen-III synthase: hemD (NMCC_0741).
Step 7: Uroporphyrinogen III => Coproporphyrinogen III. Uroporphyrinogen III <=> Coproporphyrinogen III + 4 CO2 (R03197, EC 4.1.1.37). Catalysed by uroporphyrinogen decarboxylase: hemE (NMCC_0744).
Step 8: Coproporphyrinogen III => Protoporphyrinogen IX. Coproporphyrinogen III + 2 S-Adenosyl-L-methionine <=> Protoporphyrinogen IX + 2 CO2 + 2 L-Methionine + 2 5'-Deoxyadenosine (R06895, EC 1.3.98.3). Catalysed by oxygen-independent coproporphyrinogen III oxidase: hemN (NMCC_1762).
Step 9: Protoporphyrinogen IX => Protoporphyrin. Protoporphyrinogen IX + 3 Acceptor <=> Protoporphyrin + 3 Reduced acceptor (R12605, EC 1.3.99.-). Catalysed by protoporphyrinogen IX oxidase: NMCC_1833.
Step 10: Protoporphyrin => Heme. Protoporphyrin + Fe2+ <=> Heme + 2 H+ (R00310, EC 4.98.1.1). Catalysed by protoporphyrin/coproporphyrin ferrochelatase: hemH (NMCC_0677).

Pimeloyl-ACP biosynthesis, BioC-BioH pathway, malonyl-ACP => pimeloyl-ACP (module M00572, complete in this genome)
Step 1: Malonyl-[acyl-carrier protein] => Malonyl-[acp] methyl ester. S-Adenosyl-L-methionine + Malonyl-[acyl-carrier protein] <=> S-Adenosyl-L-homocysteine + Malonyl-[acp] methyl ester (R09543, EC 2.1.1.197). Catalysed by malonyl-CoA O-methyltransferase: bioC (NMCC_1668), NMCC_1874.
Step 2: Malonyl-[acp] methyl ester => 3-Ketoglutaryl-[acp] methyl ester. Malonyl-[acp] methyl ester + Malonyl-[acyl-carrier protein] <=> 3-Ketoglutaryl-[acp] methyl ester + CO2 + Acyl-carrier protein (R10115, EC 2.3.1.179). Catalysed by 3-oxoacyl-[acyl-carrier-protein] synthase II: fabF2 (NMCC_1613), fabF1 (NMCC_1926).
Step 3: 3-Ketoglutaryl-[acp] methyl ester => 3-Hydroxyglutaryl-[acp] methyl ester. 3-Ketoglutaryl-[acp] methyl ester + NADPH + H+ <=> 3-Hydroxyglutaryl-[acp] methyl ester + NADP+ (R10116, EC 1.1.1.100). Catalysed by 3-oxoacyl-[acyl-carrier protein] reductase: fabG (NMCC_0298).
Step 4: 3-Hydroxyglutaryl-[acp] methyl ester => Enoylglutaryl-[acp] methyl ester. 3-Hydroxyglutaryl-[acp] methyl ester <=> Enoylglutaryl-[acp] methyl ester + H2O (R10117, EC 4.2.1.59). Catalysed by 3-hydroxyacyl-[acyl-carrier-protein] dehydratase: fabZ (NMCC_1973).
Step 5: Enoylglutaryl-[acp] methyl ester => Glutaryl-[acp] methyl ester. Enoylglutaryl-[acp] methyl ester + NADPH + H+ <=> Glutaryl-[acp] methyl ester + NADP+ (R10118, EC 1.3.1.10). Catalysed by enoyl-[acyl-carrier protein] reductase I: fabI (NMCC_1807).
Step 6: Glutaryl-[acp] methyl ester => 3-Ketopimeloyl-[acp] methyl ester. Glutaryl-[acp] methyl ester + Malonyl-[acyl-carrier protein] <=> 3-Ketopimeloyl-[acp] methyl ester + CO2 + Acyl-carrier protein (R10119, EC 2.3.1.179). Catalysed by 3-oxoacyl-[acyl-carrier-protein] synthase II: fabF2, fabF1.
Step 7: 3-Ketopimeloyl-[acp] methyl ester => 3-Hydroxypimeloyl-[acp] methyl ester. 3-Ketopimeloyl-[acp] methyl ester + NADPH + H+ <=> 3-Hydroxypimeloyl-[acp] methyl ester + NADP+ (R10120, EC 1.1.1.100). Catalysed by 3-oxoacyl-[acyl-carrier protein] reductase: fabG.
Step 8: 3-Hydroxypimeloyl-[acp] methyl ester => Enoylpimeloyl-[acp] methyl ester. 3-Hydroxypimeloyl-[acp] methyl ester <=> Enoylpimeloyl-[acp] methyl ester + H2O (R10121, EC 4.2.1.59). Catalysed by 3-hydroxyacyl-[acyl-carrier-protein] dehydratase: fabZ.
Step 9: Enoylpimeloyl-[acp] methyl ester => Pimeloyl-[acyl-carrier protein] methyl ester. Enoylpimeloyl-[acp] methyl ester + NADPH + H+ <=> Pimeloyl-[acyl-carrier protein] methyl ester + NADP+ (R10122, EC 1.3.1.10). Catalysed by enoyl-[acyl-carrier protein] reductase I: fabI.
Step 10: Pimeloyl-[acyl-carrier protein] methyl ester => Pimeloyl-[acyl-carrier protein]. Pimeloyl-[acyl-carrier protein] methyl ester + H2O <=> Pimeloyl-[acyl-carrier protein] + Methanol (R09725, EC 3.1.1.85). Catalysed by pimeloyl-[acyl-carrier protein] methyl ester esterase: NMCC_1875; pimeloyl-[acyl-carrier protein] methyl ester esterase: NMCC_1669.

Siroheme biosynthesis, glutamyl-tRNA => siroheme (module M00846, complete in this genome)
Step 1: L-Glutamyl-tRNA(Glu) => (S)-4-Amino-5-oxopentanoate. Reaction R04109 (hemA), as in step 2 of module M00121.
Step 2: (S)-4-Amino-5-oxopentanoate => 5-Aminolevulinate. Reaction R02272 (hemL), as in step 3 of module M00121.
Step 3: 5-Aminolevulinate => Porphobilinogen. Reaction R00036 (hemB), as in step 4 of module M00121.
Step 4: Porphobilinogen => Hydroxymethylbilane. Reaction R00084 (hemC), as in step 5 of module M00121.
Step 5: Hydroxymethylbilane => Uroporphyrinogen III. Reaction R03165 (hemD), as in step 6 of module M00121.
Step 6: Uroporphyrinogen III => Precorrin 2. 2 S-Adenosyl-L-methionine + Uroporphyrinogen III <=> 2 S-Adenosyl-L-homocysteine + Precorrin 2 (R03194, EC 2.1.1.107). Catalysed by uroporphyrin-III C-methyltransferase / precorrin-2 dehydrogenase / sirohydrochlorin ferrochelatase: cysG (NMCC_1074); uroporphyrin-III C-methyltransferase: hemX (NMCC_0742).
Step 7: Precorrin 2 => Sirohydrochlorin. Precorrin 2 + NAD+ <=> Sirohydrochlorin + NADH + H+ (R03947, EC 1.3.1.76). Catalysed by uroporphyrin-III C-methyltransferase / precorrin-2 dehydrogenase / sirohydrochlorin ferrochelatase: cysG.
Step 8: Sirohydrochlorin => Siroheme. Siroheme + 2 H+ <=> Fe2+ + Sirohydrochlorin (R02864, EC 4.99.1.4). Catalysed by uroporphyrin-III C-methyltransferase / precorrin-2 dehydrogenase / sirohydrochlorin ferrochelatase: cysG.

Tetrahydrofolate biosynthesis, GTP => THF (module M00126, complete in this genome)
Step 1: GTP => Formamidopyrimidine nucleoside triphosphate. GTP + H2O <=> Formamidopyrimidine nucleoside triphosphate (R00428, EC 3.5.4.16). Catalysed by GTP cyclohydrolase IB: NMCC_0766.
Step 2: Formamidopyrimidine nucleoside triphosphate => 2,5-Diaminopyrimidine nucleoside triphosphate. Formamidopyrimidine nucleoside triphosphate + H2O <=> 2,5-Diaminopyrimidine nucleoside triphosphate + Formate (R05046, EC 3.5.4.16). Catalysed by GTP cyclohydrolase IB: NMCC_0766.
Step 3: 2,5-Diaminopyrimidine nucleoside triphosphate <=> 2,5-Diamino-6-(5'-triphosphoryl-3',4'-trihydroxy-2'-oxopentyl)-amino-4-oxopyrimidine (R05048, EC 3.5.4.16). Catalysed by GTP cyclohydrolase IB: NMCC_0766.
Step 4: 2,5-Diamino-6-(5'-triphosphoryl-3',4'-trihydroxy-2'-oxopentyl)-amino-4-oxopyrimidine => 7,8-Dihydroneopterin 3'-triphosphate. 7,8-Dihydroneopterin 3'-triphosphate + H2O <=> 2,5-Diamino-6-(5'-triphosphoryl-3',4'-trihydroxy-2'-oxopentyl)-amino-4-oxopyrimidine (R04639, EC 3.5.4.16). Catalysed by GTP cyclohydrolase IB: NMCC_0766.
Step 5: 7,8-Dihydroneopterin 3'-triphosphate => Dihydroneopterin phosphate. 7,8-Dihydroneopterin 3'-triphosphate + H2O <=> Dihydroneopterin phosphate + Diphosphate (R04638, EC 3.6.1.67). Catalysed by dihydroneopterin triphosphate diphosphatase: ntpA (NMCC_0590).
Step 6: Dihydroneopterin phosphate => 7,8-Dihydroneopterin. Reaction R04621. No gene is listed for this step.
Step 7: 7,8-Dihydroneopterin => 6-(Hydroxymethyl)-7,8-dihydropterin. 7,8-Dihydroneopterin <=> Glycolaldehyde + 6-(Hydroxymethyl)-7,8-dihydropterin (R03504, EC 4.1.2.25). Catalysed by 7,8-dihydroneopterin aldolase/epimerase/oxygenase: folB (NMCC_0979).
Step 8: 6-(Hydroxymethyl)-7,8-dihydropterin => 6-Hydroxymethyl-7,8-dihydropterin diphosphate. ATP + 6-(Hydroxymethyl)-7,8-dihydropterin <=> AMP + 6-Hydroxymethyl-7,8-dihydropterin diphosphate (R03503, EC 2.7.6.3). Catalysed by 2-amino-4-hydroxy-6-hydroxymethyldihydropteridine diphosphokinase: folK (NMCC_0709).
Step 9: From the product of step 7: 6-(Hydroxymethyl)-7,8-dihydropterin => Dihydropteroate. 6-(Hydroxymethyl)-7,8-dihydropterin + 4-Aminobenzoate <=> Dihydropteroate + H2O (R03066, EC 2.5.1.15). Catalysed by dihydropteroate synthase: folP (NMCC_1604).
Step 10: From the product of step 8: 6-Hydroxymethyl-7,8-dihydropterin diphosphate => Dihydropteroate. 6-Hydroxymethyl-7,8-dihydropterin diphosphate + 4-Aminobenzoate <=> Diphosphate + Dihydropteroate (R03067, EC 2.5.1.15). Catalysed by dihydropteroate synthase: folP.
Step 11: Dihydropteroate => Dihydrofolate. ATP + Dihydropteroate + L-Glutamate <=> ADP + Orthophosphate + Dihydrofolate (R02237, EC 6.3.2.12, 6.3.2.17). Catalysed by dihydrofolate synthase / folylpolyglutamate synthase: folC (NMCC_0652).
Step 12: Dihydrofolate <=> Tetrahydrofolate. Tetrahydrofolate + NAD+ <=> Dihydrofolate + NADH + H+ (R00936, EC 1.5.1.3). Catalysed by dihydrofolate reductase: folA (NMCC_1836). Alternatively: Tetrahydrofolate + NADP+ <=> Dihydrofolate + NADPH + H+ (R00939, EC 1.5.1.3). Catalysed by dihydrofolate reductase: folA.

De novo pyrimidine biosynthesis, glutamine (+ PRPP) => UMP (module M00051, complete in this genome)
Step 1: L-Glutamine => Carbamoyl phosphate. 2 ATP + L-Glutamine + HCO3- + H2O <=> 2 ADP + Orthophosphate + L-Glutamate + Carbamoyl phosphate (R00575, EC 6.3.5.5). Catalysed by carbamoyl-phosphate synthase large subunit: carB (NMCC_0367); carbamoyl-phosphate synthase small subunit: carA (NMCC_0373).
Step 2: Carbamoyl phosphate => N-Carbamoyl-L-aspartate. Carbamoyl phosphate + L-Aspartate <=> Orthophosphate + N-Carbamoyl-L-aspartate (R01397, EC 2.1.3.2). Catalysed by aspartate carbamoyltransferase catalytic subunit: pyrB (NMCC_2044); aspartate carbamoyltransferase regulatory subunit: pyrI (NMCC_2043).
Step 3: N-Carbamoyl-L-aspartate => (S)-Dihydroorotate. (S)-Dihydroorotate + H2O <=> N-Carbamoyl-L-aspartate (R01993, EC 3.5.2.3). Catalysed by dihydroorotase: pyrC (NMCC_0639).
Step 4: (S)-Dihydroorotate => Orotate. (S)-Dihydroorotate + Quinone <=> Orotate + Hydroquinone (R01868, EC 1.3.5.2). Catalysed by dihydroorotate dehydrogenase: pyrD (NMCC_1924).
Step 5: Orotate + 5-Phospho-alpha-D-ribose 1-diphosphate => Orotidine 5'-phosphate. Orotidine 5'-phosphate + Diphosphate <=> Orotate + 5-Phospho-alpha-D-ribose 1-diphosphate (R01870, EC 2.4.2.10). Catalysed by orotate phosphoribosyltransferase: pyrE (NMCC_0347).
Step 6: Orotidine 5'-phosphate => UMP. Orotidine 5'-phosphate <=> UMP + CO2 (R00965, EC 4.1.1.23). Catalysed by orotidine-5'-phosphate decarboxylase: pyrF (NMCC_0785).

Pyrimidine ribonucleotide biosynthesis, UMP => UDP/UTP,CDP/CTP (module M00052, complete in this genome)
Step 1: UMP <=> UDP. ATP + UMP <=> ADP + UDP (R00158, EC 2.7.4.22). Catalysed by uridylate kinase: pyrH (NMCC_2067).
Step 2: UDP <=> UTP. ATP + UDP <=> ADP + UTP (R00156, EC 2.7.4.6). Catalysed by nucleoside-diphosphate kinase: ndk (NMCC_1220).
Step 3: UTP => CTP. ATP + UTP + Ammonia <=> ADP + Orthophosphate + CTP (R00571, EC 6.3.4.2). Catalysed by CTP synthase: pyrG (NMCC_1456). Alternatively: ATP + UTP + L-Glutamine + H2O <=> ADP + Orthophosphate + CTP + L-Glutamate (R00573, EC 6.3.4.2). Catalysed by CTP synthase: pyrG.
Step 4: CTP <=> CDP. ATP + CDP <=> ADP + CTP (R00570, EC 2.7.4.6). Catalysed by nucleoside-diphosphate kinase: ndk.

NAD biosynthesis, aspartate => quinolinate => NAD (module M00115, complete in this genome)
Step 1: L-Aspartate => Iminoaspartate. L-Aspartate + Oxygen <=> Iminoaspartate + Hydrogen peroxide (R00481, EC 1.4.3.16). Catalysed by L-aspartate oxidase: nadB (NMCC_1751).
Step 2: Iminoaspartate => Quinolinate. Quinolinate + 2 H2O + Orthophosphate <=> Iminoaspartate + Glycerone phosphate (R04292, EC 2.5.1.72). Catalysed by quinolinate synthase: nadA (NMCC_1750).
Step 3: Quinolinate => Nicotinate D-ribonucleotide. Nicotinate D-ribonucleotide + Diphosphate + CO2 <=> Quinolinate + 5-Phospho-alpha-D-ribose 1-diphosphate (R03348, EC 2.4.2.19). Catalysed by nicotinate-nucleotide pyrophosphorylase (carboxylating): nadC (NMCC_1748).
Step 4: Nicotinate D-ribonucleotide => Deamino-NAD+. ATP + Nicotinate D-ribonucleotide <=> Diphosphate + Deamino-NAD+ (R03005, EC 2.7.7.18). Catalysed by nicotinate-nucleotide adenylyltransferase: NMCC_0175.
Step 5: Deamino-NAD+ => NAD+. ATP + Deamino-NAD+ + Ammonia <=> AMP + Diphosphate + NAD+ (R00189, EC 6.3.1.5). Catalysed by NAD+ synthase: nadE (NMCC_1275).

Coenzyme A biosynthesis, pantothenate => CoA (module M00120, complete in this genome)
Step 1: Pantothenate => D-4'-Phosphopantothenate. ATP + Pantothenate <=> ADP + D-4'-Phosphopantothenate (R03018, EC 2.7.1.33). Catalysed by biotin---[acetyl-CoA-carboxylase] ligase / type III pantothenate kinase: birA (NMCC_0112).
Step 2: D-4'-Phosphopantothenate => (R)-4'-Phosphopantothenoyl-L-cysteine. CTP + D-4'-Phosphopantothenate + L-Cysteine <=> CMP + Diphosphate + (R)-4'-Phosphopantothenoyl-L-cysteine (R04231, EC 6.3.2.5). Catalysed by phosphopantothenoylcysteine decarboxylase / phosphopantothenate---cysteine ligase: NMCC_1568.
Step 3: (R)-4'-Phosphopantothenoyl-L-cysteine => Pantetheine 4'-phosphate. (R)-4'-Phosphopantothenoyl-L-cysteine <=> Pantetheine 4'-phosphate + CO2 (R03269, EC 4.1.1.36). Catalysed by phosphopantothenoylcysteine decarboxylase / phosphopantothenate---cysteine ligase: NMCC_1568.
Step 4: Pantetheine 4'-phosphate => Dephospho-CoA. ATP + Pantetheine 4'-phosphate <=> Diphosphate + Dephospho-CoA (R03035, EC 2.7.7.3). Catalysed by pantetheine-phosphate adenylyltransferase: kdtB (NMCC_0180).
Step 5: Dephospho-CoA => CoA. ATP + Dephospho-CoA <=> ADP + CoA (R00130, EC 2.7.1.24). Catalysed by dephospho-CoA kinase: NMCC_1812.

Biotin biosynthesis, pimeloyl-ACP/CoA => biotin (module M00123, complete in this genome)
Step 1: Pimeloyl-[acyl-carrier protein] => 8-Amino-7-oxononanoate. Pimeloyl-[acyl-carrier protein] + L-Alanine <=> 8-Amino-7-oxononanoate + Acyl-carrier protein + CO2 (R10124, EC 2.3.1.47). Catalysed by 8-amino-7-oxononanoate synthase: bioF (NMCC_1670).
Step 2: New starting compound: Pimeloyl-CoA => 8-Amino-7-oxononanoate. Pimeloyl-CoA + L-Alanine <=> 8-Amino-7-oxononanoate + CoA + CO2 (R03210, EC 2.3.1.47). Catalysed by 8-amino-7-oxononanoate synthase: bioF.
Step 3: 8-Amino-7-oxononanoate => 7,8-Diaminononanoate. S-Adenosyl-L-methionine + 8-Amino-7-oxononanoate <=> S-Adenosyl-4-methylthio-2-oxobutanoate + 7,8-Diaminononanoate (R03231, EC 2.6.1.62). Catalysed by adenosylmethionine---8-amino-7-oxononanoate aminotransferase: bioA (NMCC_0692).
Step 4: 7,8-Diaminononanoate => Dethiobiotin. ATP + 7,8-Diaminononanoate + CO2 <=> ADP + Orthophosphate + Dethiobiotin (R03182, EC 6.3.3.3). Catalysed by dethiobiotin synthetase: bioD (NMCC_0693).
Step 5: Dethiobiotin => Biotin. Dethiobiotin + Sulfur donor + 2 S-Adenosyl-L-methionine + 2 e- + 2 H+ <=> Biotin + 2 L-Methionine + 2 5'-Deoxyadenosine (R01078, EC 2.8.1.6). Catalysed by biotin synthase: bioB (NMCC_1066).

Adenine ribonucleotide biosynthesis, IMP => ADP,ATP (module M00049, complete in this genome)
Step 1: IMP => N6-(1,2-Dicarboxyethyl)-AMP. GTP + IMP + L-Aspartate <=> GDP + Orthophosphate + N6-(1,2-Dicarboxyethyl)-AMP (R01135, EC 6.3.4.4). Catalysed by adenylosuccinate synthase: purA (NMCC_0779).
Step 2: N6-(1,2-Dicarboxyethyl)-AMP => AMP. N6-(1,2-Dicarboxyethyl)-AMP <=> Fumarate + AMP (R01083, EC 4.3.2.2). Catalysed by adenylosuccinate lyase: purB (NMCC_1861).
Step 3: AMP => ADP. ATP + AMP <=> 2 ADP (R00127, EC 2.7.4.3). Catalysed by adenylate kinase: adk (NMCC_0784).
Step 4: ADP => ATP. ATP + NDP <=> ADP + Nucleoside triphosphate (R00331, EC 2.7.4.6). Catalysed by nucleoside-diphosphate kinase: ndk.

C1-unit interconversion, prokaryotes (module M00140, complete in this genome)
Step 1: Tetrahydrofolate => 5,10-Methylenetetrahydrofolate. 5,10-Methylenetetrahydrofolate + Glycine + H2O <=> Tetrahydrofolate + L-Serine (R00945, EC 2.1.2.1). Catalysed by glycine hydroxymethyltransferase: glyA (NMCC_0971).
Step 2: 5,10-Methylenetetrahydrofolate <=> 5,10-Methenyltetrahydrofolate. 5,10-Methylenetetrahydrofolate + NADP+ <=> 5,10-Methenyltetrahydrofolate + NADPH (R01220, EC 1.5.1.5). Catalysed by methylenetetrahydrofolate dehydrogenase (NADP+) / methenyltetrahydrofolate cyclohydrolase: folD (NMCC_0107).
Step 3: 5,10-Methenyltetrahydrofolate <=> 10-Formyltetrahydrofolate. 5,10-Methenyltetrahydrofolate + H2O <=> 10-Formyltetrahydrofolate + H+ (R01655, EC 3.5.4.9). Catalysed by methylenetetrahydrofolate dehydrogenase (NADP+) / methenyltetrahydrofolate cyclohydrolase: folD.
Step 4: 10-Formyltetrahydrofolate => Tetrahydrofolate. Tetrahydrofolate + Formate + ATP <=> ADP + Orthophosphate + 10-Formyltetrahydrofolate (R00943, EC 6.3.4.3). Catalysed by formate--tetrahydrofolate ligase: fhs (NMCC_0383).

Lipoic acid biosynthesis, plants and bacteria, octanoyl-ACP => dihydrolipoyl-E2/H (module M00881, complete in this genome)
Step 1: Octanoyl-[acp] => [Lipoyl-carrier protein E2]-N6-octanoyl-L-lysine. Octanoyl-[acp] + Lipoyl-carrier protein E2 <=> [Lipoyl-carrier protein E2]-N6-octanoyl-L-lysine + Acyl-carrier protein (R12427, EC 2.3.1.181). Catalysed by lipoyl(octanoyl) transferase: NMCC_1096.
Step 2: [Lipoyl-carrier protein E2]-N6-octanoyl-L-lysine => Enzyme N6-(dihydrolipoyl)lysine. [Lipoyl-carrier protein E2]-N6-octanoyl-L-lysine + [Fe-S] cluster scaffold protein carrying a [4Fe-4S]2+ cluster + 2 S-Adenosyl-L-methionine + 2 Reduced [2Fe-2S] ferredoxin + 8 H+ <=> Enzyme N6-(dihydrolipoyl)lysine + [Fe-S] cluster scaffold protein + 2 Hydrogen sulfide + 4 Fe2+ + 2 L-Methionine + 2 5'-Deoxyadenosine + 2 Oxidized [2Fe-2S] ferredoxin (R12423, EC 2.8.1.8). Catalysed by lipoyl synthase: NMCC_1095.
Step 3: From the substrate of step 1: Octanoyl-[acp] => [Glycine cleavage system H]-N6-octanoyl-L-lysine. Octanoyl-[acp] + Glycine cleavage system H <=> [Glycine cleavage system H]-N6-octanoyl-L-lysine + Acyl-carrier protein (R12428, EC 2.3.1.181). Catalysed by lipoyl(octanoyl) transferase: NMCC_1096.
Step 4: [Glycine cleavage system H]-N6-octanoyl-L-lysine => Dihydrolipoylprotein. [Glycine cleavage system H]-N6-octanoyl-L-lysine + [Fe-S] cluster scaffold protein carrying a [4Fe-4S]2+ cluster + 2 S-Adenosyl-L-methionine + 2 Reduced [2Fe-2S] ferredoxin + 8 H+ <=> Dihydrolipoylprotein + [Fe-S] cluster scaffold protein + 2 Hydrogen sulfide + 4 Fe2+ + 2 L-Methionine + 2 5'-Deoxyadenosine + 2 Oxidized [2Fe-2S] ferredoxin (R12424, EC 2.8.1.8). Catalysed by lipoyl synthase: NMCC_1095.

Glutathione biosynthesis, glutamate => glutathione (module M00118, complete in this genome)
Step 1: L-Glutamate => gamma-L-Glutamyl-L-cysteine. ATP + L-Glutamate + L-Cysteine <=> ADP + Orthophosphate + gamma-L-Glutamyl-L-cysteine (R00894, EC 6.3.2.2). Catalysed by glutamate---cysteine ligase: gshA (NMCC_1158).
Step 2: gamma-L-Glutamyl-L-cysteine => Glutathione. ATP + gamma-L-Glutamyl-L-cysteine + Glycine <=> ADP + Orthophosphate + Glutathione (R00497, EC 6.3.2.3). Catalysed by glutathione synthase: gshB (NMCC_1461).

Riboflavin biosynthesis, plants and bacteria, GTP => riboflavin/FMN/FAD (module M00125, partly present)
Step 1: GTP => 2,5-Diamino-6-(5-phospho-D-ribosylamino)pyrimidin-4(3H)-one. GTP + 4 H2O <=> Formate + 2,5-Diamino-6-(5-phospho-D-ribosylamino)pyrimidin-4(3H)-one + 2 Orthophosphate (R00425, EC 3.5.4.25). Catalysed by GTP cyclohydrolase II: ribA (NMCC_1137); 3,4-dihydroxy 2-butanone 4-phosphate synthase / GTP cyclohydrolase II: ribB (NMCC_1139).
Step 2: 2,5-Diamino-6-(5-phospho-D-ribosylamino)pyrimidin-4(3H)-one => 5-Amino-6-(5'-phosphoribosylamino)uracil. 2,5-Diamino-6-(5-phospho-D-ribosylamino)pyrimidin-4(3H)-one + H2O <=> 5-Amino-6-(5'-phosphoribosylamino)uracil + Ammonia (R03459, EC 3.5.4.26). Catalysed by diaminohydroxyphosphoribosylaminopyrimidine deaminase / 5-amino-6-(5-phosphoribosylamino)uracil reductase: ribD (NMCC_0411).
Step 3: 5-Amino-6-(5'-phosphoribosylamino)uracil => 5-Amino-6-(5'-phospho-D-ribitylamino)uracil. 5-Amino-6-(5'-phospho-D-ribitylamino)uracil + NADP+ <=> 5-Amino-6-(5'-phosphoribosylamino)uracil + NADPH + H+ (R03458, EC 1.1.1.193). Catalysed by diaminohydroxyphosphoribosylaminopyrimidine deaminase / 5-amino-6-(5-phosphoribosylamino)uracil reductase: ribD.
Step 4: 5-Amino-6-(5'-phospho-D-ribitylamino)uracil => 5-Amino-6-(1-D-ribitylamino)uracil. Reaction R07280. No gene is listed for this step.
Step 5: New starting compound: D-Ribulose 5-phosphate => L-3,4-Dihydroxybutan-2-one 4-phosphate. D-Ribulose 5-phosphate <=> L-3,4-Dihydroxybutan-2-one 4-phosphate + Formate (R07281, EC 4.1.99.12). Catalysed by 3,4-dihydroxy 2-butanone 4-phosphate synthase / GTP cyclohydrolase II: ribB.
Step 6: 5-Amino-6-(1-D-ribitylamino)uracil + L-3,4-Dihydroxybutan-2-one 4-phosphate => 6,7-Dimethyl-8-(D-ribityl)lumazine. 5-Amino-6-(1-D-ribitylamino)uracil + L-3,4-Dihydroxybutan-2-one 4-phosphate <=> 6,7-Dimethyl-8-(D-ribityl)lumazine + 2 H2O + Orthophosphate (R04457, EC 2.5.1.78). Catalysed by 6,7-dimethyl-8-ribityllumazine synthase: ribE (NMCC_0641).
Step 7: 6,7-Dimethyl-8-(D-ribityl)lumazine => Riboflavin. 2 6,7-Dimethyl-8-(D-ribityl)lumazine <=> Riboflavin + 5-Amino-6-(1-D-ribitylamino)uracil (R00066, EC 2.5.1.9). Catalysed by riboflavin synthase: ribC (NMCC_1128).
Step 8: Riboflavin => FMN. ATP + Riboflavin <=> ADP + FMN (R00549, EC 2.7.1.26). Catalysed by riboflavin kinase / FMN adenylyltransferase: ribF (NMCC_0388).
Step 9: FMN => FAD. ATP + FMN <=> Diphosphate + FAD (R00161, EC 2.7.7.2). Catalysed by riboflavin kinase / FMN adenylyltransferase: ribF.

Ubiquinone biosynthesis, prokaryotes, chorismate (+ polyprenyl-PP) => ubiquinol (module M00117, partly present)
Step 1: Chorismate <=> 4-Hydroxybenzoate. 4-Hydroxybenzoate + Pyruvate <=> Chorismate (R01302, EC 4.1.3.40). Catalysed by chorismate lyase: NMCC_0694.
Step 2: 4-Hydroxybenzoate + all-trans-Polyprenyl diphosphate => 4-Hydroxy-3-polyprenylbenzoate. all-trans-Polyprenyl diphosphate + 4-Hydroxybenzoate <=> 4-Hydroxy-3-polyprenylbenzoate + Diphosphate (R05000, EC 2.5.1.39). Catalysed by 4-hydroxybenzoate polyprenyltransferase: ubiA (NMCC_0695).
Step 3: 4-Hydroxy-3-polyprenylbenzoate => 2-Polyprenylphenol. 2-Polyprenylphenol + CO2 <=> 4-Hydroxy-3-polyprenylbenzoate (R04985, EC 4.1.1.98). Catalysed by 4-hydroxy-3-polyprenylbenzoate decarboxylase: NMCC_1607; flavin prenyltransferase: ubiX (NMCC_0273).
Step 4: 2-Polyprenylphenol => 2-Polyprenyl-6-hydroxyphenol. Reaction R08768. No gene is listed for this step.
Step 5: 2-Polyprenyl-6-hydroxyphenol => 2-Polyprenyl-6-methoxyphenol. 2-Polyprenyl-6-hydroxyphenol + S-Adenosyl-L-methionine <=> 2-Polyprenyl-6-methoxyphenol + S-Adenosyl-L-homocysteine (R08769, EC 2.1.1.222). Catalysed by 2-polyprenyl-6-hydroxyphenyl methylase / 3-demethylubiquinone-9 3-methyltransferase: ubiG (NMCC_0169).
Step 6: 2-Polyprenyl-6-methoxyphenol => 2-Methoxy-6-all-trans-polyprenyl-1,4-benzoquinol. Reaction R12658. No gene is listed for this step.
Step 7: 2-Methoxy-6-all-trans-polyprenyl-1,4-benzoquinol => 5-Methoxy-2-methyl-3-(all-trans-polyprenyl)benzene-1,4-diol. S-Adenosyl-L-methionine + 2-Methoxy-6-all-trans-polyprenyl-1,4-benzoquinol <=> S-Adenosyl-L-homocysteine + 5-Methoxy-2-methyl-3-(all-trans-polyprenyl)benzene-1,4-diol (R09737, EC 2.1.1.201). Catalysed by demethylmenaquinone methyltransferase / 2-methoxy-6-polyprenyl-1,4-benzoquinol methylase: ubiE (NMCC_0707).
Step 8: 5-Methoxy-2-methyl-3-(all-trans-polyprenyl)benzene-1,4-diol => 3-Demethylubiquinol. Reaction R12067. No gene is listed for this step.
Step 9: 3-Demethylubiquinol => Ubiquinol. S-Adenosyl-L-methionine + 3-Demethylubiquinol <=> S-Adenosyl-L-homocysteine + Ubiquinol (R12657, EC 2.1.1.64). Catalysed by 2-polyprenyl-6-hydroxyphenyl methylase / 3-demethylubiquinone-9 3-methyltransferase: ubiG.

Thiamine biosynthesis, prokaryotes, AIR (+ DXP/glycine) => TMP/TPP (module M00895, partly present)
Step 1: Sulfur-carrier protein => Adenylyl-[sulfur-carrier protein]. Reaction R07459. No gene is listed for this step.
Step 2: Adenylyl-[sulfur-carrier protein] => Thiocarboxy-[sulfur-carrier protein]. Reaction R07461. No gene is listed for this step.
Step 3: New starting compound: Glycine => Iminoglycine. Glycine + Oxygen <=> Iminoglycine + Hydrogen peroxide (R07463, EC 1.4.3.19). Catalysed by glycine oxidase: thiO (NMCC_0117).
Step 4: 1-Deoxy-D-xylulose 5-phosphate + Iminoglycine + Thiocarboxy-[sulfur-carrier protein] => 2-[(2R,5Z)-2-Carboxy-4-methylthiazol-5(2H)-ylidene]ethyl phosphate. 1-Deoxy-D-xylulose 5-phosphate + Iminoglycine + Thiocarboxy-[sulfur-carrier protein] <=> 2-[(2R,5Z)-2-Carboxy-4-methylthiazol-5(2H)-ylidene]ethyl phosphate + Sulfur-carrier protein + 2 H2O (R10247, EC 2.8.1.10). Catalysed by thiazole synthase: thiG (NMCC_0114).
Step 5: 2-[(2R,5Z)-2-Carboxy-4-methylthiazol-5(2H)-ylidene]ethyl phosphate => 2-(2-Carboxy-4-methylthiazol-5-yl)ethyl phosphate. Reaction R09977. No gene is listed for this step.
Step 6: New starting compound: Aminoimidazole ribotide => 4-Amino-2-methyl-5-(phosphooxymethyl)pyrimidine. Aminoimidazole ribotide + S-Adenosyl-L-methionine <=> 4-Amino-2-methyl-5-(phosphooxymethyl)pyrimidine + 5'-Deoxyadenosine + L-Methionine + Formate + CO (R03472, EC 4.1.99.17). Catalysed by phosphomethylpyrimidine synthase: thiC (NMCC_0147).
Step 7: 4-Amino-2-methyl-5-(phosphooxymethyl)pyrimidine => 4-Amino-5-hydroxymethyl-2-methylpyrimidine diphosphate. ATP + 4-Amino-2-methyl-5-(phosphooxymethyl)pyrimidine <=> ADP + 4-Amino-5-hydroxymethyl-2-methylpyrimidine diphosphate (R04509, EC 2.7.4.7). Catalysed by hydroxymethylpyrimidine/phosphomethylpyrimidine kinase: thiD (NMCC_1525).
Step 8: 4-Amino-5-hydroxymethyl-2-methylpyrimidine diphosphate + 2-(2-Carboxy-4-methylthiazol-5-yl)ethyl phosphate => Thiamin monophosphate. 4-Amino-5-hydroxymethyl-2-methylpyrimidine diphosphate + 2-(2-Carboxy-4-methylthiazol-5-yl)ethyl phosphate <=> Thiamin monophosphate + Diphosphate + CO2 (R10712, EC 2.5.1.3). Catalysed by thiamine-phosphate pyrophosphorylase: thiE (NMCC_0116).
Step 9: Thiamin monophosphate => Thiamin diphosphate. ATP + Thiamin monophosphate <=> ADP + Thiamin diphosphate (R00617, EC 2.7.4.16). Catalysed by thiamine-monophosphate kinase: thiL (NMCC_1758).

Pyridoxal phosphate biosynthesis, erythrose-4P => pyridoxal-P (module M00124, partly present)
Step 1: D-Erythrose 4-phosphate <=> 4-Phospho-D-erythronate. Reaction R01825. No gene is listed for this step.
Step 2: 4-Phospho-D-erythronate <=> 2-Oxo-3-hydroxy-4-phosphobutanoate. Reaction R04210. No gene is listed for this step.
Step 3: 2-Oxo-3-hydroxy-4-phosphobutanoate <=> O-Phospho-4-hydroxy-L-threonine. O-Phospho-4-hydroxy-L-threonine + 2-Oxoglutarate <=> 2-Oxo-3-hydroxy-4-phosphobutanoate + L-Glutamate (R05085, EC 2.6.1.52). Catalysed by phosphoserine aminotransferase: serC (NMCC_1540).
Step 4: O-Phospho-4-hydroxy-L-threonine => 2-Amino-3-oxo-4-phosphonooxybutyrate. O-Phospho-4-hydroxy-L-threonine + NAD+ <=> 2-Amino-3-oxo-4-phosphonooxybutyrate + NADH + H+ (R05681, EC 1.1.1.262). Catalysed by 4-hydroxythreonine-4-phosphate dehydrogenase: pdxA (NMCC_1955).
Step 5: 2-Amino-3-oxo-4-phosphonooxybutyrate => 3-Amino-2-oxopropyl phosphate. 2-Amino-3-oxo-4-phosphonooxybutyrate <=> 3-Amino-2-oxopropyl phosphate + CO2 (R07406, EC 1.1.1.262). Catalysed by 4-hydroxythreonine-4-phosphate dehydrogenase: pdxA.
Step 6: 3-Amino-2-oxopropyl phosphate => Pyridoxine phosphate. 3-Amino-2-oxopropyl phosphate + 1-Deoxy-D-xylulose 5-phosphate <=> Pyridoxine phosphate + Orthophosphate + 2 H2O (R05838, EC 2.6.99.2). Catalysed by pyridoxine 5-phosphate synthase: pdxJ (NMCC_1695).
Step 7: Pyridoxine phosphate => Pyridoxal phosphate. Pyridoxine phosphate + Oxygen <=> Hydrogen peroxide + Pyridoxal phosphate (R00278, EC 1.4.3.5). Catalysed by pyridoxamine 5'-phosphate oxidase: pdxH (NMCC_1271).

Pantothenate biosynthesis, valine/L-aspartate => pantothenate (module M00119, partly present)
Step 1: L-Valine <=> 3-Methyl-2-oxobutanoic acid. L-Valine + 2-Oxoglutarate <=> 3-Methyl-2-oxobutanoic acid + L-Glutamate (R01214, EC 2.6.1.42). Catalysed by branched-chain amino acid aminotransferase: ilvE (NMCC_1806).
Step 2: 3-Methyl-2-oxobutanoic acid => 2-Dehydropantoate. 5,10-Methylenetetrahydrofolate + 3-Methyl-2-oxobutanoic acid + H2O <=> Tetrahydrofolate + 2-Dehydropantoate (R01226, EC 2.1.2.11). Catalysed by 3-methyl-2-oxobutanoate hydroxymethyltransferase: panB (NMCC_0829).
Step 3: 2-Dehydropantoate => (R)-Pantoate. Reaction R02472. No gene is listed for this step.
Step 4: New starting compound: L-Aspartate => beta-Alanine. L-Aspartate <=> beta-Alanine + CO2 (R00489, EC 4.1.1.11). Catalysed by aspartate 1-decarboxylase: panD (NMCC_1195).
Step 5: (R)-Pantoate + beta-Alanine => Pantothenate. ATP + (R)-Pantoate + beta-Alanine <=> AMP + Diphosphate + Pantothenate (R02473, EC 6.3.2.1). Catalysed by pantoate--beta-alanine ligase: panC (NMCC_0830).

Further reactions
- Demethylmenaquinol => Menaquinol. Demethylmenaquinol + S-Adenosyl-L-methionine <=> Menaquinol + S-Adenosyl-L-homocysteine (R09736, EC 2.1.1.163). Catalysed by demethylmenaquinone methyltransferase / 2-methoxy-6-polyprenyl-1,4-benzoquinol methylase: ubiE.
- Coproporphyrin III => Fe-coproporphyrin III. Fe-coproporphyrin III + 2 H+ <=> Coproporphyrin III + Fe2+ (R11329, EC 4.99.1.9). Catalysed by protoporphyrin/coproporphyrin ferrochelatase: hemH.
- D-Glucose 1-phosphate => UDP-glucose. UTP + D-Glucose 1-phosphate <=> Diphosphate + UDP-glucose (R00289, EC 2.7.7.9). Catalysed by UTP--glucose-1-phosphate uridylyltransferase: galU (NMCC_0586).
- 8-Amino-7-(carboxyamino)nonanoate => Dethiobiotin. 8-Amino-7-(carboxyamino)nonanoate + ATP <=> Dethiobiotin + ADP + Orthophosphate (R12934, EC 6.3.3.3). Catalysed by dethiobiotin synthetase: bioD.
- Chorismate => 4-Amino-4-deoxychorismate. Chorismate + L-Glutamine <=> 4-Amino-4-deoxychorismate + L-Glutamate (R01716, EC 2.6.1.85). Catalysed by para-aminobenzoate synthetase / 4-amino-4-deoxychorismate lyase: NMCC_0243.
- 4-Amino-4-deoxychorismate => 4-Aminobenzoate. 4-Amino-4-deoxychorismate <=> 4-Aminobenzoate + Pyruvate (R05553, EC 4.1.3.38). Catalysed by para-aminobenzoate synthetase / 4-amino-4-deoxychorismate lyase: NMCC_0243.
- GTP => 7,8-Dihydroneopterin 3'-triphosphate. GTP + H2O <=> 7,8-Dihydroneopterin 3'-triphosphate + Formate (R00424, EC 3.5.4.16). Catalysed by GTP cyclohydrolase IB: NMCC_0766.
- 7,8-Dihydroneopterin 3'-triphosphate => 6-Pyruvoyltetrahydropterin. 7,8-Dihydroneopterin 3'-triphosphate <=> 6-Pyruvoyltetrahydropterin + Triphosphate (R04286, EC 4.2.3.12). Catalysed by 6-pyruvoyltetrahydropterin/6-carboxytetrahydropterin synthase: NMCC_0464.
- 4-Methyl-5-(2-phosphooxyethyl)thiazole + 4-Amino-5-hydroxymethyl-2-methylpyrimidine diphosphate => Thiamin monophosphate. 4-Amino-5-hydroxymethyl-2-methylpyrimidine diphosphate + 4-Methyl-5-(2-phosphooxyethyl)thiazole <=> Diphosphate + Thiamin monophosphate (R03223, EC 2.5.1.3). Catalysed by thiamine-phosphate pyrophosphorylase: thiE.
- NAD+ => NADP+. ATP + NAD+ <=> ADP + NADP+ (R00104, EC 2.7.1.23). Catalysed by NAD+ kinase: NMCC_0771.
- Dihydrofolate <=> Folate. Dihydrofolate + NAD+ <=> Folate + NADH + H+ (R02235, EC 1.5.1.3). Catalysed by dihydrofolate reductase: folA.
- Folate => Tetrahydrofolate. Tetrahydrofolate + 2 NAD+ <=> Folate + 2 NADH + 2 H+ (R00937, EC 1.5.1.3). Catalysed by dihydrofolate reductase: folA.
- Tetrahydrofolate <=> THF-L-glutamate. ATP + Tetrahydrofolate + L-Glutamate <=> ADP + Orthophosphate + THF-L-glutamate (R00942, EC 6.3.2.17). Catalysed by dihydrofolate synthase / folylpolyglutamate synthase: folC.
- Folate => Tetrahydrofolate. Tetrahydrofolate + 2 NADP+ <=> Folate + 2 NADPH + 2 H+ (R00940, EC 1.5.1.3). Catalysed by dihydrofolate reductase: folA.
- Dihydrofolate <=> Folate. Dihydrofolate + NADP+ <=> Folate + NADPH + H+ (R02236, EC 1.5.1.3). Catalysed by dihydrofolate reductase: folA.
- 4-Amino-5-hydroxymethyl-2-methylpyrimidine => 4-Amino-2-methyl-5-(phosphooxymethyl)pyrimidine. ATP + 4-Amino-5-hydroxymethyl-2-methylpyrimidine <=> ADP + 4-Amino-2-methyl-5-(phosphooxymethyl)pyrimidine (R03471, EC 2.7.1.49). Catalysed by hydroxymethylpyrimidine/phosphomethylpyrimidine kinase: thiD.
- Enzyme N6-(dihydrolipoyl)lysine <=> Enzyme N6-(lipoyl)lysine. Enzyme N6-(dihydrolipoyl)lysine + NAD+ <=> Enzyme N6-(lipoyl)lysine + NADH + H+ (R07618, EC 1.8.1.4). Catalysed by dihydrolipoyl dehydrogenase: lpdA2 (NMCC_0890), lpdA3 (NMCC_0900), lpdA (NMCC_1256).
- L-Methionine => S-Adenosyl-L-methionine. Orthophosphate + Diphosphate + S-Adenosyl-L-methionine <=> ATP + L-Methionine + H2O (R00177, EC 2.5.1.6). Catalysed by S-adenosylmethionine synthetase: metK (NMCC_0428).
- Nicotinamide => Nicotinate. Nicotinamide + H2O <=> Nicotinate + Ammonia (R01268, EC 3.5.1.19). Catalysed by nicotinamidase/pyrazinamidase: pncA (NMCC_2116).
- Nicotinate => Nicotinate D-ribonucleotide. Nicotinate D-ribonucleotide + Diphosphate + ADP + Orthophosphate <=> Nicotinate + 5-Phospho-alpha-D-ribose 1-diphosphate + ATP + H2O + H+ (R01724, EC 6.3.4.21). Catalysed by nicotinate phosphoribosyltransferase: pncB (NMCC_1410).
- L-Cysteine => [Enzyme]-S-sulfanylcysteine. [Enzyme]-cysteine + L-Cysteine <=> [Enzyme]-S-sulfanylcysteine + L-Alanine (R07460, EC 2.8.1.7). Catalysed by cysteine desulfurase: NMCC_1293.
- 7,8-Dihydrobiopterin => Tetrahydrobiopterin. Tetrahydrobiopterin + NADP+ <=> 7,8-Dihydrobiopterin + NADPH + H+ (R11765, EC 1.5.1.3). Catalysed by dihydrofolate reductase: folA.
- THF-polyglutamate <=> THF-polyglutamate. ATP + THF-polyglutamate(n) + L-Glutamate <=> ADP + Orthophosphate + THF-polyglutamate(n+1) (R04241, EC 6.3.2.17). Catalysed by dihydrofolate synthase / folylpolyglutamate synthase: folC.

Modules complete in this genome
- Tetrahydrofolate biosynthesis, GTP => THF (M00126)
- Adenine ribonucleotide biosynthesis, IMP => ADP,ATP (M00049)
- De novo pyrimidine biosynthesis, glutamine (+ PRPP) => UMP (M00051)
- Pyrimidine ribonucleotide biosynthesis, UMP => UDP/UTP,CDP/CTP (M00052)
- C1-unit interconversion, prokaryotes (M00140)
- NAD biosynthesis, aspartate => quinolinate => NAD (M00115)
- Glutathione biosynthesis, glutamate => glutathione (M00118)
- Coenzyme A biosynthesis, pantothenate => CoA (M00120)
- Heme biosynthesis, plants and bacteria, glutamate => heme (M00121)
- Biotin biosynthesis, pimeloyl-ACP/CoA => biotin (M00123)
- Pimeloyl-ACP biosynthesis, BioC-BioH pathway, malonyl-ACP => pimeloyl-ACP (M00572)
- Siroheme biosynthesis, glutamyl-tRNA => siroheme (M00846)
- Lipoic acid biosynthesis, plants and bacteria, octanoyl-ACP => dihydrolipoyl-E2/H (M00881)
